# Carbon metabolism - Nymphaea colorata (blue-petal water lily)
KEGG pathway ncol01200
Organism: Nymphaea colorata (blue-petal water lily) (Eukaryotes > Plants > Basal angiosperms > Water-lily family)
Derived from the reference map by orthology, which does not show that the pathway is active here.
Class: Pathway map

Carbon metabolism is the most basic aspect of life. This map presents an overall view of central carbon metabolism, where the number of carbons is shown for each compound denoted by a circle, excluding a cofactor (CoA, CoM, THF, or THMPT) that is replaced by an asterisk. The map contains carbon utilization pathways of glycolysis (map00010), pentose phosphate pathway (map00030), and citrate cycle (map00020), and six known carbon fixation pathways (map00710 and map00720) as well as some pathways of methane metabolism (map00680). The six carbon fixation pathways are: (1) reductive pentose phosphate cycle (Calvin cycle) in plants and cyanobacteria that perform oxygenic photosynthesis, (2) reductive citrate cycle in photosynthetic green sulfur bacteria and some chemolithoautotrophs, (3) 3-hydroxypropionate bi-cycle in photosynthetic green nonsulfur bacteria, two variants of 4-hydroxybutyrate pathways in Crenarchaeota called (4) hydroxypropionate-hydroxybutyrate cycle and (5) dicarboxylate-hydroxybutyrate cycle, and (6) reductive acetyl-CoA pathway in methanogenic bacteria.

[Reductive pentose phosphate cycle (Calvin cycle) (module M00165, complete in this genome)]
Step 1: CO2 + D-Ribulose 1,5-bisphosphate => 3-Phospho-D-glycerate. D-Ribulose 1,5-bisphosphate + CO2 + H2O <=> 2 3-Phospho-D-glycerate (R00024, EC 4.1.1.39). Catalysed by ribulose-bisphosphate carboxylase large chain: 126409399, 126409623, rbcL (67273251); ribulose-bisphosphate carboxylase small chain: 116257560, 116262853, 116263812.
Step 2: 3-Phospho-D-glycerate <=> 3-Phospho-D-glyceroyl phosphate. ATP + 3-Phospho-D-glycerate <=> ADP + 3-Phospho-D-glyceroyl phosphate (R01512, EC 2.7.2.3). Catalysed by phosphoglycerate kinase: 116264415, 116264687, 116265252, 116265740, 116267542.
Step 3: 3-Phospho-D-glyceroyl phosphate <=> D-Glyceraldehyde 3-phosphate. D-Glyceraldehyde 3-phosphate + Orthophosphate + NAD+ <=> 3-Phospho-D-glyceroyl phosphate + NADH + H+ (R01061, EC 1.2.1.12). Catalysed by glyceraldehyde 3-phosphate dehydrogenase (phosphorylating): 116248411, 116250500, 116253732, 116266280. Alternatively: D-Glyceraldehyde 3-phosphate + Orthophosphate + NADP+ <=> 3-Phospho-D-glyceroyl phosphate + NADPH + H+ (R01063, EC 1.2.1.13). Catalysed by glyceraldehyde-3-phosphate dehydrogenase (NADP+) (phosphorylating): 116247479, 116257530, 116261011.
Step 4: D-Glyceraldehyde 3-phosphate <=> Glycerone phosphate (R01015, EC 5.3.1.1). Catalysed by triosephosphate isomerase (TIM): 116248995, 116255379, 116260489.
Step 5: D-Glyceraldehyde 3-phosphate + Glycerone phosphate <=> D-Fructose 1,6-bisphosphate. D-Fructose 1,6-bisphosphate <=> Glycerone phosphate + D-Glyceraldehyde 3-phosphate (R01068, EC 4.1.2.13). Catalysed by fructose-bisphosphate aldolase, class I: 116248331, 116248592, 116251408, 116259263, 116259725, 116261348, 116264207, 116264378.
Step 6: D-Fructose 1,6-bisphosphate => D-Fructose 6-phosphate. D-Fructose 1,6-bisphosphate + H2O <=> D-Fructose 6-phosphate + Orthophosphate (R00762, EC 3.1.3.11). Catalysed by fructose-1,6-bisphosphatase I: 116250690, 116255130, 116266960.
Step 7: D-Fructose 6-phosphate + D-Glyceraldehyde 3-phosphate <=> D-Erythrose 4-phosphate + D-Xylulose 5-phosphate (R01067, EC 2.2.1.1). Catalysed by transketolase: 116262434, 116265413.
Step 8: D-Erythrose 4-phosphate + Glycerone phosphate => Sedoheptulose 1,7-bisphosphate. Sedoheptulose 1,7-bisphosphate <=> Glycerone phosphate + D-Erythrose 4-phosphate (R01829, EC 4.1.2.13). Catalysed by fructose-bisphosphate aldolase, class I: 116248331, 116248592, 116251408, 116259263, 116259725, 116261348, 116264207, 116264378.
Step 9: From the product of step 7: D-Erythrose 4-phosphate + D-Fructose 6-phosphate <=> Sedoheptulose 7-phosphate + D-Glyceraldehyde 3-phosphate. Sedoheptulose 7-phosphate + D-Glyceraldehyde 3-phosphate <=> D-Erythrose 4-phosphate + D-Fructose 6-phosphate (R08575, EC 2.2.1.2). Catalysed by transaldolase: 116249248, 116252979, 116258035.
Step 10: From the product of step 8: Sedoheptulose 1,7-bisphosphate => Sedoheptulose 7-phosphate. Sedoheptulose 1,7-bisphosphate + H2O <=> Sedoheptulose 7-phosphate + Orthophosphate (R01845, EC 3.1.3.37). Catalysed by sedoheptulose-bisphosphatase: 116255431.
Step 11: Sedoheptulose 7-phosphate + D-Glyceraldehyde 3-phosphate <=> D-Ribose 5-phosphate + D-Xylulose 5-phosphate (R01641, EC 2.2.1.1). Catalysed by transketolase: 116262434, 116265413.
Step 12: D-Ribose 5-phosphate <=> D-Ribulose 5-phosphate (R01056, EC 5.3.1.6). Catalysed by ribose 5-phosphate isomerase A: 116247167, 116249085, 116261853, 116263900.
Step 13: From the product of step 11: D-Xylulose 5-phosphate <=> D-Ribulose 5-phosphate. D-Ribulose 5-phosphate <=> D-Xylulose 5-phosphate (R01529, EC 5.1.3.1). Catalysed by ribulose-phosphate 3-epimerase: 116251549, 116255712.
Step 14: D-Ribulose 5-phosphate => D-Ribulose 1,5-bisphosphate. ATP + D-Ribulose 5-phosphate <=> ADP + D-Ribulose 1,5-bisphosphate (R01523, EC 2.7.1.19). Catalysed by phosphoribulokinase: 116253731, 116266337.

[Photorespiration (module M00532, complete in this genome)]
Step 1: D-Ribulose 1,5-bisphosphate => 2-Phosphoglycolate + 3-Phospho-D-glycerate. D-Ribulose 1,5-bisphosphate + Oxygen <=> 3-Phospho-D-glycerate + 2-Phosphoglycolate (R03140, EC 4.1.1.39). Catalysed by ribulose-bisphosphate carboxylase large chain: 126409399, 126409623, rbcL; ribulose-bisphosphate carboxylase small chain: 116257560, 116262853, 116263812.
Step 2: 2-Phosphoglycolate => Glycolate. 2-Phosphoglycolate + H2O <=> Glycolate + Orthophosphate (R01334, EC 3.1.3.18). Catalysed by phosphoglycolate phosphatase: 116250473, 116260169.
Step 3: Glycolate + Oxygen <=> Glyoxylate + Hydrogen peroxide (R00475, EC 1.1.3.15). Catalysed by (S)-2-hydroxy-acid oxidase: 116264520, 116267581.
Step 4: Hydrogen peroxide => Oxygen. 2 Hydrogen peroxide <=> Oxygen + 2 H2O (R00009, EC 1.11.1.6). Catalysed by catalase: 116252438, 116252439, 116268411.
Step 5: From the product of step 3: Glyoxylate + L-Glutamate => 2-Oxoglutarate + Glycine. Glycine + 2-Oxoglutarate <=> Glyoxylate + L-Glutamate (R00372, EC 2.6.1.4, 2.6.1.44). Catalysed by alanine-glyoxylate transaminase / (R)-3-amino-2-methylpropionate-pyruvate transaminase: 116248525, 116259254; alanine-glyoxylate transaminase / serine-glyoxylate transaminase / serine-pyruvate transaminase: 116267896; glutamate--glyoxylate aminotransferase: 116264138.
Alternative to step 5: Glyoxylate => Glycine. L-Alanine + Glyoxylate <=> Pyruvate + Glycine (R00369, EC 2.6.1.44). Catalysed by alanine-glyoxylate transaminase / (R)-3-amino-2-methylpropionate-pyruvate transaminase: 116248525, 116259254; alanine-glyoxylate transaminase / serine-glyoxylate transaminase / serine-pyruvate transaminase: 116267896; glutamate--glyoxylate aminotransferase: 116264138.
Step 6: Glycine => L-Serine. 5,10-Methylenetetrahydrofolate + Glycine + H2O <=> Tetrahydrofolate + L-Serine (R00945, EC 2.1.2.1). Catalysed by glycine hydroxymethyltransferase: 116248452, 116251110, 116251372, 116253576, 116260027, 116266570, 116267271.
Step 7: L-Serine + Glyoxylate <=> Hydroxypyruvate + Glycine (R00588, EC 2.6.1.45). Catalysed by alanine-glyoxylate transaminase / serine-glyoxylate transaminase / serine-pyruvate transaminase: 116267896.
Step 8: Hydroxypyruvate => D-Glycerate. D-Glycerate + NAD+ <=> Hydroxypyruvate + NADH + H+ (R01388, EC 1.1.1.29, 1.1.1.81). Catalysed by glycerate dehydrogenase: 116246889, 116260542; glyoxylate/hydroxypyruvate reductase: 116261363. Alternatively: D-Glycerate + NADP+ <=> Hydroxypyruvate + NADPH + H+ (R01392, EC 1.1.1.79, 1.1.1.81). Catalysed by glyoxylate/hydroxypyruvate reductase: 116261363; glyoxylate/succinic semialdehyde reductase: 116246394, 116250291.
Step 9: D-Glycerate => 3-Phospho-D-glycerate. ATP + D-Glycerate <=> ADP + 3-Phospho-D-glycerate (R01514, EC 2.7.1.31). Catalysed by D-glycerate 3-kinase: 116267746.
Step 10: From the product of step 7: Glycine => Ammonia. Glycine + Tetrahydrofolate + NAD+ <=> 5,10-Methylenetetrahydrofolate + Ammonia + CO2 + NADH + H+ (R01221, EC 1.4.1.27). Catalysed by glycine cleavage system P protein (glycine dehydrogenase): 116258789; dihydrolipoyl dehydrogenase: 116254757, 116262105; glycine cleavage system T protein (aminomethyltransferase): 116264397; glycine cleavage system H protein: 116263808, 116266257, 116267769.

[Pentose phosphate pathway (Pentose phosphate cycle) (module M00004, complete in this genome)]
Step 1: beta-D-Glucose 6-phosphate => D-Glucono-1,5-lactone 6-phosphate. beta-D-Glucose 6-phosphate + NADP+ <=> D-Glucono-1,5-lactone 6-phosphate + NADPH + H+ (R02736, EC 1.1.1.363, 1.1.1.49). Catalysed by glucose-6-phosphate 1-dehydrogenase: 116247736, 116247763, 116250089, 116258086, 116259280, 116262507. Alternatively: beta-D-Glucose 6-phosphate + NAD+ <=> D-Glucono-1,5-lactone 6-phosphate + NADH + H+ (R10907, EC 1.1.1.363). Catalysed by glucose-6-phosphate 1-dehydrogenase: 116247736, 116247763, 116250089, 116258086, 116259280, 116262507.
Step 2: D-Glucono-1,5-lactone 6-phosphate => 6-Phospho-D-gluconate. D-Glucono-1,5-lactone 6-phosphate + H2O <=> 6-Phospho-D-gluconate (R02035, EC 3.1.1.31). Catalysed by 6-phosphogluconolactonase: 116257061, 116258744, 116259458, 116261374.
Step 3: 6-Phospho-D-gluconate => D-Ribulose 5-phosphate. 6-Phospho-D-gluconate + NADP+ <=> D-Ribulose 5-phosphate + CO2 + NADPH + H+ (R01528, EC 1.1.1.44). Catalysed by 6-phosphogluconate dehydrogenase: 116254479, 116258405, 116259057, 116262497. Alternatively: 6-Phospho-D-gluconate + NAD+ <=> D-Ribulose 5-phosphate + CO2 + NADH + H+ (R10221, EC 1.1.1.343). Catalysed by 6-phosphogluconate dehydrogenase: 116254479, 116258405, 116259057, 116262497.
Step 4: D-Ribulose 5-phosphate <=> D-Xylulose 5-phosphate. Reaction R01529 (116251549, 116255712), as in step 13 of module M00165.
Step 5: From the product of step 3: D-Ribulose 5-phosphate <=> D-Ribose 5-phosphate. Reaction R01056 (116247167, 116249085, 116261853, 116263900), as in step 12 of module M00165.
Step 6: D-Ribose 5-phosphate + D-Xylulose 5-phosphate <=> Sedoheptulose 7-phosphate + D-Glyceraldehyde 3-phosphate. Reaction R01641 (116262434, 116265413), as in step 11 of module M00165.
Step 7: Sedoheptulose 7-phosphate + D-Glyceraldehyde 3-phosphate <=> D-Erythrose 4-phosphate + D-Fructose 6-phosphate. Reaction R08575 (116249248, 116252979, 116258035), as in step 9 of module M00165.
Step 8: D-Erythrose 4-phosphate + D-Xylulose 5-phosphate <=> D-Fructose 6-phosphate + D-Glyceraldehyde 3-phosphate. Reaction R01067 (116262434, 116265413), as in step 7 of module M00165.
Step 9: D-Fructose 6-phosphate <=> alpha-D-Glucose 6-phosphate. alpha-D-Glucose 6-phosphate <=> D-Fructose 6-phosphate (R13199, EC 5.3.1.9). Catalysed by glucose-6-phosphate isomerase: 116262580, 116264147.
Step 10: alpha-D-Glucose 6-phosphate <=> beta-D-Glucose 6-phosphate (R02739, EC 5.3.1.9). Catalysed by glucose-6-phosphate isomerase: 116262580, 116264147.

[Glycolysis (Embden-Meyerhof pathway), glucose => pyruvate (module M00001, complete in this genome)]
Step 1: alpha-D-Glucose => alpha-D-Glucose 6-phosphate. ATP + alpha-D-Glucose <=> ADP + alpha-D-Glucose 6-phosphate (R01786, EC 2.7.1.1). Catalysed by hexokinase: 116248936, 116256027, 116258469, 116260477, 116264647.
Step 2: alpha-D-Glucose 6-phosphate <=> D-Fructose 6-phosphate. Reaction R13199 (116262580, 116264147), as in step 9 of module M00004.
Step 3: D-Fructose 6-phosphate => D-Fructose 1,6-bisphosphate. ATP + D-Fructose 6-phosphate <=> ADP + D-Fructose 1,6-bisphosphate (R00756, EC 2.7.1.11). Catalysed by 6-phosphofructokinase 1: 116250120, 116254580, 116256132, 116256205, 116257628, 116257629, 116257630, 116263287, 116265760.
Step 4: D-Fructose 1,6-bisphosphate <=> Glycerone phosphate + D-Glyceraldehyde 3-phosphate. Reaction R01068 (116248331, 116248592, 116251408, 116259263, 116259725, 116261348, 116264207, 116264378), as in step 5 of module M00165.
Step 5: Glycerone phosphate <=> D-Glyceraldehyde 3-phosphate. Reaction R01015 (116248995, 116255379, 116260489), as in step 4 of module M00165.
Step 6: D-Glyceraldehyde 3-phosphate <=> 3-Phospho-D-glyceroyl phosphate. Reaction R01061 (116248411, 116250500, 116253732, 116266280), as in step 3 of module M00165. Alternatively: Reaction R01063 (116247479, 116257530, 116261011), as in step 3 of module M00165.
Step 7: 3-Phospho-D-glyceroyl phosphate <=> 3-Phospho-D-glycerate. Reaction R01512 (116264415, 116264687, 116265252, 116265740, 116267542), as in step 2 of module M00165.
Step 8: 3-Phospho-D-glycerate <=> 2-Phospho-D-glycerate. 2-Phospho-D-glycerate <=> 3-Phospho-D-glycerate (R01518, EC 5.4.2.11, 5.4.2.12). Catalysed by 2,3-bisphosphoglycerate-dependent phosphoglycerate mutase: 116258418; 2,3-bisphosphoglycerate-independent phosphoglycerate mutase: 116254341; 2,3-bisphosphoglycerate-dependent phosphoglycerate mutase: 116258613.
Step 9: 2-Phospho-D-glycerate <=> Phosphoenolpyruvate. 2-Phospho-D-glycerate <=> Phosphoenolpyruvate + H2O (R00658, EC 4.2.1.11). Catalysed by enolase 1/2/3: 116256672, 116258325, 116264766.
Step 10: Phosphoenolpyruvate => Pyruvate. ATP + Pyruvate <=> ADP + Phosphoenolpyruvate (R00200, EC 2.7.1.40). Catalysed by pyruvate kinase: 116247777, 116250916, 116257801, 116259804, 116260745, 116263740, 116264666, 116265523, 116266354, 116267207.

[Citrate cycle (TCA cycle, Krebs cycle) (module M00009, complete in this genome)]
Step 1: Acetyl-CoA + Oxaloacetate <=> Citrate. Citrate + CoA <=> Acetyl-CoA + H2O + Oxaloacetate (R00351, EC 2.3.3.1, 2.3.3.5). Catalysed by citrate synthase: 116244977, 116250934, 116257409; 2-methylcitrate synthase: 116245028.
Step 2: Citrate => Isocitrate. Citrate <=> cis-Aconitate + H2O (R01325, EC 4.2.1.3). Catalysed by aconitate hydratase: 116256079, 116264131. Then: Isocitrate <=> cis-Aconitate + H2O (R01900, EC 4.2.1.3). Catalysed by aconitate hydratase: 116256079, 116264131. Alternatively: Citrate <=> Isocitrate (R01324, EC 4.2.1.3). Catalysed by aconitate hydratase: 116256079, 116264131.
Step 3: Isocitrate => 2-Oxoglutarate. Isocitrate + NADP+ <=> Oxalosuccinate + NADPH + H+ (R01899, EC 1.1.1.42). Catalysed by isocitrate dehydrogenase: 116255121, 116264829, 116268182. Then: Oxalosuccinate <=> 2-Oxoglutarate + CO2 (R00268, EC 1.1.1.42). Catalysed by isocitrate dehydrogenase: 116255121, 116264829, 116268182. Alternatively: Isocitrate + NADP+ <=> 2-Oxoglutarate + CO2 + NADPH + H+ (R00267, EC 1.1.1.42). Catalysed by isocitrate dehydrogenase: 116255121, 116264829, 116268182. Alternatively: Isocitrate + NAD+ <=> 2-Oxoglutarate + CO2 + NADH + H+ (R00709, EC 1.1.1.41). Catalysed by isocitrate dehydrogenase (NAD+): 116264333, 116266350.
Step 4: 2-Oxoglutarate + Enzyme N6-(lipoyl)lysine => [Dihydrolipoyllysine-residue succinyltransferase] S-succinyldihydrolipoyllysine. 2-Oxoglutarate + Thiamin diphosphate <=> 3-Carboxy-1-hydroxypropyl-ThPP + CO2 (R00621, EC 1.2.4.2). Catalysed by 2-oxoglutarate dehydrogenase E1 component: 116254317. Then: 3-Carboxy-1-hydroxypropyl-ThPP + Enzyme N6-(lipoyl)lysine <=> [Dihydrolipoyllysine-residue succinyltransferase] S-succinyldihydrolipoyllysine + Thiamin diphosphate (R03316, EC 1.2.4.2). Catalysed by 2-oxoglutarate dehydrogenase E1 component: 116254317. Alternatively: 2-Oxoglutarate + Enzyme N6-(lipoyl)lysine <=> [Dihydrolipoyllysine-residue succinyltransferase] S-succinyldihydrolipoyllysine + CO2 (R01700, EC 1.2.4.2). Catalysed by 2-oxoglutarate dehydrogenase E1 component: 116254317.
Step 5: [Dihydrolipoyllysine-residue succinyltransferase] S-succinyldihydrolipoyllysine => Succinyl-CoA + Enzyme N6-(dihydrolipoyl)lysine. Succinyl-CoA + Enzyme N6-(dihydrolipoyl)lysine <=> CoA + [Dihydrolipoyllysine-residue succinyltransferase] S-succinyldihydrolipoyllysine (R02570, EC 2.3.1.61). Catalysed by 2-oxoglutarate dehydrogenase E2 component (dihydrolipoamide succinyltransferase): 116247717, 116258687.
Step 6: Enzyme N6-(dihydrolipoyl)lysine => Enzyme N6-(lipoyl)lysine. Enzyme N6-(dihydrolipoyl)lysine + NAD+ <=> Enzyme N6-(lipoyl)lysine + NADH + H+ (R07618, EC 1.8.1.4). Catalysed by dihydrolipoyl dehydrogenase: 116254757, 116262105.
Step 7: Succinyl-CoA <=> Succinate. GTP + Succinate + CoA <=> GDP + Orthophosphate + Succinyl-CoA (R00432, EC 6.2.1.4). Catalysed by succinyl-CoA synthetase alpha subunit: 116254440; succinyl-CoA synthetase beta subunit: 116252709. Alternatively: ITP + Succinate + CoA <=> IDP + Orthophosphate + Succinyl-CoA (R00727, EC 6.2.1.4). Catalysed by succinyl-CoA synthetase alpha subunit: 116254440; succinyl-CoA synthetase beta subunit: 116252709.
Step 8: Succinate <=> Fumarate. Quinone + Succinate <=> Hydroquinone + Fumarate (R02164, EC 1.3.5.1). Catalysed by succinate dehydrogenase (ubiquinone) flavoprotein subunit: 116261372; succinate dehydrogenase (ubiquinone) iron-sulfur subunit: 116247981, 116255995; succinate dehydrogenase (ubiquinone) cytochrome b560 subunit: sdh3 (36487365); succinate dehydrogenase (ubiquinone) subunit 4: sdh4 (36487330).
Step 9: Fumarate <=> (S)-Malate. (S)-Malate <=> Fumarate + H2O (R01082, EC 4.2.1.2). Catalysed by fumarate hydratase, class II: 116245541, 116254604.
Step 10: (S)-Malate <=> Oxaloacetate. (S)-Malate + NAD+ <=> Oxaloacetate + NADH + H+ (R00342, EC 1.1.1.37). Catalysed by malate dehydrogenase: 116252090, 116265353, 116265851, 116268374; malate dehydrogenase: 116252580, 116256123, 116256781, 116256811, 116261659.

[C4-dicarboxylic acid cycle, NAD - malic enzyme type (module M00171, complete in this genome)]
Step 1: Phosphoenolpyruvate => Oxaloacetate. Orthophosphate + Oxaloacetate <=> H2O + Phosphoenolpyruvate + CO2 (R00345, EC 4.1.1.31). Catalysed by phosphoenolpyruvate carboxylase: 116259498, 116260312, 116262155, 116266835.
Step 2: Oxaloacetate <=> L-Aspartate. L-Aspartate + 2-Oxoglutarate <=> Oxaloacetate + L-Glutamate (R00355, EC 2.6.1.1). Catalysed by aspartate aminotransferase, cytoplasmic: 116255635; aspartate aminotransferase, mitochondrial: 116248824, 116267090.
Step 3: L-Aspartate <=> Oxaloacetate. Reaction R00355 (116255635, 116248824, 116267090), as in step 2 of module M00171.
Step 4: Oxaloacetate <=> (S)-Malate. Reaction R00342 (116252090, 116265353, 116265851, 116268374, 116252580, 116256123, 116256781, 116256811, 116261659), as in step 10 of module M00009.
Step 5: (S)-Malate <=> Pyruvate. (S)-Malate + NAD+ <=> Pyruvate + CO2 + NADH + H+ (R00214, EC 1.1.1.39). Catalysed by malate dehydrogenase (decarboxylating): 116265575, 116265638.
Step 6: Pyruvate <=> L-Alanine. L-Alanine + 2-Oxoglutarate <=> Pyruvate + L-Glutamate (R00258, EC 2.6.1.2). Catalysed by alanine transaminase: 116244912, 116264177, 116264410; glutamate--glyoxylate aminotransferase: 116264138.
Step 7: L-Alanine <=> Pyruvate. Reaction R00258 (116244912, 116264177, 116264410, 116264138), as in step 6 of module M00171.
Step 8: Pyruvate => Phosphoenolpyruvate. ATP + Pyruvate + Orthophosphate <=> AMP + Phosphoenolpyruvate + Diphosphate (R00206, EC 2.7.9.1). Catalysed by pyruvate, orthophosphate dikinase: 116264066.

[Glyoxylate cycle (module M00012, complete in this genome)]
Step 1: Acetyl-CoA + Oxaloacetate <=> Citrate. Reaction R00351 (116244977, 116250934, 116257409, 116245028), as in step 1 of module M00009.
Step 2: Citrate => cis-Aconitate. Reaction R01325 (116256079, 116264131), as in step 2 of module M00009.
Step 3: cis-Aconitate => Isocitrate. Reaction R01900 (116256079, 116264131), as in step 2 of module M00009.
Step 4: Isocitrate => Glyoxylate. Isocitrate <=> Succinate + Glyoxylate (R00479, EC 4.1.3.1). Catalysed by isocitrate/methylisocitrate lyase: 116264190.
Step 5: Acetyl-CoA + Glyoxylate <=> (S)-Malate. (S)-Malate + CoA <=> Acetyl-CoA + H2O + Glyoxylate (R00472, EC 2.3.3.9). Catalysed by malate synthase: 116247005.
Step 6: (S)-Malate <=> Oxaloacetate. Reaction R00342 (116252090, 116265353, 116265851, 116268374, 116252580, 116256123, 116256781, 116256811, 116261659), as in step 10 of module M00009.

[C4-dicarboxylic acid cycle, NADP - malic enzyme type (module M00172, complete in this genome)]
Step 1: Phosphoenolpyruvate => Oxaloacetate. Reaction R00345 (116259498, 116260312, 116262155, 116266835), as in step 1 of module M00171.
Step 2: Oxaloacetate <=> (S)-Malate. (S)-Malate + NADP+ <=> Oxaloacetate + NADPH + H+ (R00343, EC 1.1.1.82). Catalysed by malate dehydrogenase (NADP+): 116252083, 116265856.
Step 3: (S)-Malate <=> Pyruvate + CO2. (S)-Malate + NADP+ <=> Pyruvate + CO2 + NADPH + H+ (R00216, EC 1.1.1.40). Catalysed by malate dehydrogenase (oxaloacetate-decarboxylating)(NADP+): 116245716, 116256448.
Step 4: Pyruvate => Phosphoenolpyruvate. Reaction R00206 (116264066), as in step 8 of module M00171.

[Glycine cleavage system (module M00621, complete in this genome)]
Step 1: Glycine + Lipoylprotein <=> [Protein]-S8-aminomethyldihydrolipoyllysine + CO2 (R03425, EC 1.4.4.2). Catalysed by glycine cleavage system P protein (glycine dehydrogenase): 116258789.
Step 2: [Protein]-S8-aminomethyldihydrolipoyllysine + Tetrahydrofolate <=> Dihydrolipoylprotein + 5,10-Methylenetetrahydrofolate + Ammonia (R04125, EC 2.1.2.10). Catalysed by glycine cleavage system T protein (aminomethyltransferase): 116264397.
Step 3: Dihydrolipoylprotein => Lipoylprotein. Dihydrolipoylprotein + NAD+ <=> Lipoylprotein + NADH + H+ (R03815, EC 1.8.1.4). Catalysed by dihydrolipoyl dehydrogenase: 116254757, 116262105.
Step 4: From the substrate of step 2: Glycine + Tetrahydrofolate => Ammonia + 5,10-Methylenetetrahydrofolate. Reaction R01221 (116258789, 116254757, 116262105, 116264397, 116263808, 116266257, 116267769), as in step 10 of module M00532.

[Serine biosynthesis, glycerate-3P => serine (module M00020, complete in this genome)]
Step 1: 3-Phospho-D-glycerate => 3-Phosphonooxypyruvate. 3-Phospho-D-glycerate + NAD+ <=> 3-Phosphonooxypyruvate + NADH + H+ (R01513, EC 1.1.1.95). Catalysed by D-3-phosphoglycerate dehydrogenase / 2-oxoglutarate reductase: 116251333, 116253482, 116261586.
Step 2: 3-Phosphonooxypyruvate => O-Phospho-L-serine. O-Phospho-L-serine + 2-Oxoglutarate <=> 3-Phosphonooxypyruvate + L-Glutamate (R04173, EC 2.6.1.52). Catalysed by phosphoserine aminotransferase: 116253814, 116261683.
Step 3: O-Phospho-L-serine => L-Serine. O-Phospho-L-serine + H2O <=> L-Serine + Orthophosphate (R00582, EC 3.1.3.3). Catalysed by phosphoserine phosphatase: 116253905, 116263094.

[Cysteine biosynthesis, serine => cysteine (module M00021, complete in this genome)]
Step 1: L-Serine => O-Acetyl-L-serine. L-Serine + Acetyl-CoA <=> O-Acetyl-L-serine + CoA (R00586, EC 2.3.1.30). Catalysed by serine O-acetyltransferase: 116248260, 116251336, 116255659, 116255661, 116257040, 116257099, 116257100, 116257600, 116257601, 116257825, 116257870, 116258319, 116259208, 116259515, 116260588.
Step 2: O-Acetyl-L-serine + Hydrogen sulfide => L-Cysteine. O-Acetyl-L-serine + Hydrogen sulfide <=> L-Cysteine + Acetate (R00897, EC 2.5.1.47). Catalysed by cysteine synthase: 116250493, 116259698, 116261534; L-3-cyanoalanine synthase/ cysteine synthase: 116265690.

[Malonate semialdehyde pathway, propanoyl-CoA => acetyl-CoA (module M00013, partly present)]
Step 1: Propanoyl-CoA => Propenoyl-CoA. Propanoyl-CoA + Oxygen <=> Propenoyl-CoA + Hydrogen peroxide (R12356, EC 1.3.3.6). Catalysed by acyl-CoA oxidase: 116244843, 116245310, 116252729, 116252984, 116259252.
Step 2: Propenoyl-CoA => 3-Hydroxypropionyl-CoA. Reaction R03045. No gene is listed for this step.
Step 3: 3-Hydroxypropionyl-CoA => 3-Hydroxypropanoate. 3-Hydroxypropanoate + CoA <=> 3-Hydroxypropionyl-CoA + H2O (R03158, EC 3.1.2.4). Catalysed by 3-hydroxyisobutyryl-CoA hydrolase: 116245810, 116252094, 116264941, 116266291.
Step 4: 3-Hydroxypropanoate => 3-Oxopropanoate. 3-Hydroxypropanoate + NAD+ <=> 3-Oxopropanoate + NADH + H+ (R01608, EC 1.1.1.59). Catalysed by 3-hydroxyisobutyrate/3-hydroxypropionate dehydrogenase: 116267445.
Step 5: 3-Oxopropanoate => Acetyl-CoA. 3-Oxopropanoate + CoA + NAD+ <=> Acetyl-CoA + CO2 + NADH + H+ (R00705, EC 1.2.1.18, 1.2.1.27). Catalysed by malonate-semialdehyde dehydrogenase (acetylating) / methylmalonate-semialdehyde dehydrogenase: 116261248. Alternatively: 3-Oxopropanoate + CoA + NADP+ <=> Acetyl-CoA + CO2 + NADPH + H+ (R00706, EC 1.2.1.18). Catalysed by malonate-semialdehyde dehydrogenase (acetylating) / methylmalonate-semialdehyde dehydrogenase: 116261248.

[Further reactions]
Acetyl-CoA => Malonyl-CoA. ATP + Acetyl-CoA + HCO3- <=> ADP + Orthophosphate + Malonyl-CoA (R00742, EC 6.4.1.2). Catalysed by acetyl-CoA carboxylase, biotin carboxylase subunit: 116267858; acetyl-CoA carboxylase carboxyl transferase subunit alpha: 116254581, 116256668; acetyl-CoA carboxylase biotin carboxyl carrier protein: 116248363, 116249616.
Succinate semialdehyde <=> 4-Hydroxybutanoic acid. 4-Hydroxybutanoic acid + NADP+ <=> Succinate semialdehyde + H+ + NADPH (R09281, EC 1.1.1.-). Catalysed by glyoxylate/succinic semialdehyde reductase: 116246394, 116250291.
Acetoacetyl-CoA <=> Acetyl-CoA. 2 Acetyl-CoA <=> CoA + Acetoacetyl-CoA (R00238, EC 2.3.1.9). Catalysed by acetyl-CoA C-acetyltransferase: 116250856, 116259146.
Acetate => Acetyl-CoA. ATP + Acetate + CoA <=> AMP + Diphosphate + Acetyl-CoA (R00235, EC 6.2.1.1). Catalysed by acetyl-CoA synthetase: 116247276, 116257751; acetate/butyrate---CoA ligase: 116262904.
Formate + Tetrahydrofolate => 10-Formyltetrahydrofolate. Tetrahydrofolate + Formate + ATP <=> ADP + Orthophosphate + 10-Formyltetrahydrofolate (R00943, EC 6.3.4.3). Catalysed by formate--tetrahydrofolate ligase: 116262487.
5,10-Methylenetetrahydrofolate => 5-Methyltetrahydrofolate. 5-Methyltetrahydrofolate + NAD+ <=> 5,10-Methylenetetrahydrofolate + NADH + H+ (R07168, EC 1.5.1.54). Catalysed by methylenetetrahydrofolate reductase (NADH): 116254605, 116262528.
Oxaloacetate => Phosphoenolpyruvate. ATP + Oxaloacetate <=> ADP + Phosphoenolpyruvate + CO2 (R00341, EC 4.1.1.49). Catalysed by phosphoenolpyruvate carboxykinase (ATP): 116252445.
D-Ribose 5-phosphate <=> 5-Phospho-alpha-D-ribose 1-diphosphate. ATP + D-Ribose 5-phosphate <=> AMP + 5-Phospho-alpha-D-ribose 1-diphosphate (R01049, EC 2.7.6.1). Catalysed by ribose-phosphate pyrophosphokinase: 116248063, 116253602, 116268052.
2-Oxoglutarate <=> L-Glutamate. L-Glutamate + NADP+ + H2O <=> 2-Oxoglutarate + Ammonia + NADPH + H+ (R00248, EC 1.4.1.3). Catalysed by glutamate dehydrogenase (NAD(P)+): 116244885, 116245260, 116245741, 116248406, 116265624.
2-Methylcitrate => (Z)-But-2-ene-1,2,3-tricarboxylate. 2-Methylcitrate <=> (Z)-But-2-ene-1,2,3-tricarboxylate + H2O (R04424, EC 4.2.1.79). Catalysed by 2-methylcitrate dehydratase: 116268025.
Pyruvate => Acetyl-CoA. Pyruvate + CoA + NAD+ <=> Acetyl-CoA + CO2 + NADH + H+ (R00209, EC 1.2.1.104). Catalysed by pyruvate dehydrogenase E1 component subunit alpha: 116251159, 116259848, 116259892; pyruvate dehydrogenase E1 component subunit beta: 116244947, 116244948, 116244949, 116248451, 116257549, 116267550; dihydrolipoyl dehydrogenase: 116254757, 116262105; pyruvate dehydrogenase E2 component (dihydrolipoyllysine-residue acetyltransferase): 116249048, 116259488, 116261091, 116263631.
Butanoyl-CoA => Crotonoyl-CoA. Butanoyl-CoA + FAD <=> FADH2 + Crotonoyl-CoA (R01175, EC 1.3.3.6). Catalysed by acyl-CoA oxidase: 116244843, 116245310, 116252729, 116252984, 116259252.
(S)-3-Hydroxybutanoyl-CoA <=> Acetoacetyl-CoA. (S)-3-Hydroxybutanoyl-CoA + NADP+ <=> Acetoacetyl-CoA + NADPH + H+ (R01976, EC 1.1.1.157). Catalysed by 3-hydroxybutyryl-CoA dehydrogenase: 116264430.
D-Glyceraldehyde 3-phosphate => 3-Phospho-D-glycerate. D-Glyceraldehyde 3-phosphate + NADP+ + H2O <=> 3-Phospho-D-glycerate + NADPH + H+ (R01058, EC 1.2.1.9). Catalysed by glyceraldehyde-3-phosphate dehydrogenase (NADP+): 116253468.
2-Oxoglutarate => Succinyl-CoA. 2-Oxoglutarate + CoA + NAD+ <=> Succinyl-CoA + CO2 + NADH + H+ (R08549, EC 1.2.1.105). Catalysed by 2-oxoglutarate dehydrogenase E1 component: 116254317; dihydrolipoyl dehydrogenase: 116254757, 116262105; 2-oxoglutarate dehydrogenase E2 component (dihydrolipoamide succinyltransferase): 116247717, 116258687.
alpha-D-Glucose 6-phosphate <=> beta-D-Fructose 6-phosphate (R02740, EC 5.3.1.9). Catalysed by glucose-6-phosphate isomerase: 116262580, 116264147.
L-Serine => Ammonia + Pyruvate. L-Serine <=> Pyruvate + Ammonia (R00220, EC 4.3.1.19). Catalysed by threonine dehydratase: 116247383, 116248878.
Formate => CO2. Formate + NAD+ <=> H+ + CO2 + NADH (R00519, EC 1.17.1.9). Catalysed by formate dehydrogenase: 116261116.
D-Gluconic acid => 6-Phospho-D-gluconate. ATP + D-Gluconic acid <=> ADP + 6-Phospho-D-gluconate (R01737, EC 2.7.1.12). Catalysed by gluconokinase: 116265555.
Formaldehyde => Formate. S-Formylglutathione + H2O <=> Formate + Glutathione (R00527, EC 3.1.2.12). Catalysed by S-formylglutathione hydrolase: 116263889.
Formaldehyde => Formate. S-(Hydroxymethyl)glutathione + NAD+ <=> S-Formylglutathione + NADH + H+ (R06983, EC 1.1.1.284). Catalysed by S-(hydroxymethyl)glutathione dehydrogenase / alcohol dehydrogenase: 116252299, 116258642, 116258847.
Formamide => Formate + Ammonia. Formamide + H2O <=> Formate + Ammonia (R00524, EC 3.5.1.49). Catalysed by formamidase: 116245581, 116252914.

[Modules complete in this genome]
Serine biosynthesis, glycerate-3P => serine (M00020)
Cysteine biosynthesis, serine => cysteine (M00021)
Citrate cycle, first carbon oxidation, oxaloacetate => 2-oxoglutarate (M00010)
Citrate cycle, second carbon oxidation, 2-oxoglutarate => oxaloacetate (M00011)
Glyoxylate cycle (M00012)
Glycolysis, core module involving three-carbon compounds (M00002)
Pentose phosphate pathway (Pentose phosphate cycle) (M00004)
PRPP biosynthesis, ribose-5P => PRPP (M00005)
Pentose phosphate pathway, oxidative phase, glucose-6P => ribulose-5P (M00006)
Glycolysis (Embden-Meyerhof pathway), glucose => pyruvate (M00001)
Pentose phosphate pathway, non-oxidative phase, fructose-6P => ribose-5P (M00007)
Citrate cycle (TCA cycle, Krebs cycle) (M00009)
C4-dicarboxylic acid cycle, phosphoenolpyruvate carboxykinase type (M00170)
C4-dicarboxylic acid cycle, NAD - malic enzyme type (M00171)
C4-dicarboxylic acid cycle, NADP - malic enzyme type (M00172)
Glycine cleavage system (M00621)
Photorespiration (M00532)
CAM (Crassulacean acid metabolism), dark (M00168)
Pyruvate oxidation, pyruvate => acetyl-CoA (M00307)
Reductive pentose phosphate cycle (Calvin cycle) (M00165)
CAM (Crassulacean acid metabolism), light (M00169)
